# Cardiolipin Biosynthesis CL(10:0/16:1(11Z)/18:1(11Z)/24:0) (SMP0004593, PW005391)

Organism: Saccharomyces cerevisiae
Category: Metabolite Pathway / Metabolic

## Description
The biosynthesis of cardiolipin (CL) begins in the endoplasmic reticulum. Glycerone phosphate interacts with an NADPH resulting in the release of NADP and glycerol 3-phosphate. Glycerol 3-phosphate reacts with glycerol-3-phosphate O-acyltransferase resulting in the release of 1-acyl-sn-glycerol 3-phosphate (lysophosphatidic acid or LysoPA). The resulting compound reacts with an acyl-CoA via lysophosphatidate acyltransferase, resulting in the release of a phosphatidic acid (PA or 1,2-diacyl-sn-glycerol 3-phosphate). Phosphatidic acid is transported to the mitochondrial outer membrane. Once in, it gets transported into the mitochondrial inner membrane. The phosphatidic acid reacts with cytidine triphosphate through a phosphatidate cytidyltransferase resulting in the release of a CDP-diacylglycerol (CDP-DG). The resulting compound reacts with a glycerol 3-phosphate through a CDP-diacylglycerol-glycerol-3-phosphate 3-phosphatidyltransferase resulting in the release of cytidine monophosphate and phosphatidylglycerophosphate (PGP). PGP reacts with phosphatidylglycerophosphatase GEP4 resulting in the release of phosphatidylglycerol (PG). PG reacts with a CDP-DG through a cardiolipin synthase resulting in the release of CL and cytidine monophosphate. Cardiolipin remodelling begins with the removal of an acyl chain to form 1-monolysocardiolipin (1-MLCL) via the lipase Cld1p. This is followed by the enzyme Taz1p transferring an acyl chain from a phospholipid (e.g. phosphatidylcholine) to reform cardiolipin.

## Proteins
Glycerol-3-phosphate O-acyltransferase 2 (GPT2, P36148); Glycerol-3-phosphate O-acyltransferase 1 (SCT1, P32784); acyl-CoA:lyso-phospholipid acyltransferase (ALE1, Q08548); Probable 1-acyl-sn-glycerol-3-phosphate acyltransferase (SLC1, P33333); Lipase 4 (TGL4, P36165); Lysophosphatidic acid:oleoyl-CoA acyltransferase 1 (LOA1, Q06508); Lipase 5 (TGL5, Q12043); CDP-diacylglycerol--glycerol-3-phosphate 3-phosphatidyltransferase (PGS1, P25578); Phosphatidate cytidylyltransferase, mitochondrial (TAM41, P53230); Phosphatidylglycerophosphatase GEP4, mitochondrial (GEP4, P38812); Protein UPS1, mitochondrial (UPS1, Q05776); Mitochondrial distribution and morphology protein 34 (MDM34, P53083); Phosphatidate cytidylyltransferase (CDS1, P38221); Mitochondrial distribution and morphology protein 35 (MDM35, O60200); Maintenance of mitochondrial morphology protein 1 (MMM1, P41800); Mitochondrial distribution and morphology protein 10 (MDM10, P18409); Mitochondrial distribution and morphology protein 12 (MDM12, Q92328); Cardiolipin synthase (CMP-forming) (CRD1, Q07560); lipase Cldp1 (CENPK1137D_3078, N1P9W4); transacylase Taz1p (CENPK1137D_1833, N1NWI7)

## Metabolites
(2E)-Hexadecenoyl-CoA; 1-MLCL(0:0/16:0/16:0/16:0); 1-palmitoylglycerol 3-phosphate; 2-MLCL(16:0/16:0/16:0/0:0); CDP-DG(10:0/16:1(11Z)); CDP-DG(18:1(11Z)/24:0); CL(10:0/16:1(11Z)/18:1(11Z)/24:0); Coenzyme A; Cytidine monophosphate; Cytidine triphosphate; Glycerol 3-phosphate; Glycerone phosphate; Hydrogen Ion; NADP; NADPH; PA(10:0/16:1(11Z)); PG(16:0/16:0); PGP(16:0/16:0); Palmityl-CoA; Phosphate; Pyrophosphate; Water

## Steps
1. Hydrogen Ion + Glycerone phosphate + NADPH => NADP + Glycerol 3-phosphate
2. (2E)-Hexadecenoyl-CoA + Glycerol 3-phosphate => Coenzyme A + 1-palmitoylglycerol 3-phosphate; catalyst: Glycerol-3-phosphate O-acyltransferase (GPT2, SCT1)
3. Palmityl-CoA + 1-palmitoylglycerol 3-phosphate => Coenzyme A + PA(10:0/16:1(11Z)); catalyst: oleoyl-CoA: lysophosphatidate acyltransferase (LOA1, ALE1, TGL4, SLC1, TGL5)
4. Transport: PA(10:0/16:1(11Z)) [Endoplasmic Reticulum] => PA(10:0/16:1(11Z)) [Mitochondrial Outer Membrane]; transporter: ERMES COMPLEX (MMM1, MDM12, MDM10, MDM34)
5. Transport: PA(10:0/16:1(11Z)) [Mitochondrial Outer Membrane] => PA(10:0/16:1(11Z)) [Inner Membrane]; transporter: Ups1/Mdm35p heterodimer (UPS1, MDM35)
6. PA(10:0/16:1(11Z)) + Cytidine triphosphate + Hydrogen Ion => Pyrophosphate + CDP-DG(10:0/16:1(11Z)); catalyst: Phosphatidate cytidylyltransferase (CDS1, TAM41); EC 2.7.7.41
7. CDP-DG(10:0/16:1(11Z)) + Glycerol 3-phosphate => Cytidine monophosphate + PGP(16:0/16:0) + Hydrogen Ion; catalyst: CDP-diacylglycerol--glycerol-3-phosphate 3-phosphatidyltransferase (PGS1); EC 2.7.8.5
8. Water + PGP(16:0/16:0) => PG(16:0/16:0) + Phosphate; catalyst: Phosphatidylglycerophosphatase GEP4, mitochondrial (GEP4); EC 3.1.3.27
9. CDP-DG(18:1(11Z)/24:0) + PG(16:0/16:0) => Cytidine monophosphate + CL(10:0/16:1(11Z)/18:1(11Z)/24:0) + Hydrogen Ion; catalyst: Cardiolipin synthase (CMP-forming) (CRD1); EC 2.7.8.41
10. CL(10:0/16:1(11Z)/18:1(11Z)/24:0) => CL(10:0/16:1(11Z)/18:1(11Z)/24:0) (the change is not specified)
11. CL(10:0/16:1(11Z)/18:1(11Z)/24:0) => 1-MLCL(0:0/16:0/16:0/16:0); catalyst: lipase Cldp1 (CENPK1137D_3078)
12. 1-MLCL(0:0/16:0/16:0/16:0) => 2-MLCL(16:0/16:0/16:0/0:0)
13. 2-MLCL(16:0/16:0/16:0/0:0) => 2-MLCL(16:0/16:0/16:0/0:0) (the change is not specified)
14. 2-MLCL(16:0/16:0/16:0/0:0) => CL(10:0/16:1(11Z)/18:1(11Z)/24:0); catalyst: transacylase Taz1p (CENPK1137D_1833)

## References
PMID 8196651, PMID 7961476, PMID 15210723, PMID 7476212, PMID 8789261, PMID 9169874, PMID 11544256, PMID 8196765, PMID 24374639, PMID 7608137, PMID 1332308, PMID 8972579, PMID 8203164